AGORA2 Escherichia coli KTE45: Methane metabolism
Organism: Escherichia coli KTE45
5 reactions and 8 genes.

1. 6-phospho-3-hexuloisomerase (6P3HXI), EC 5.3.1.27
   D-arabino-6-Phospho-hex-3-ulose ⇌ D-Fructose 6-phosphate  (cytosol)
   Genes: (WP_000116008.1 or WGK_RS10180 or WP_000339041.1) or (WP_001149592.1 or WGK_RS02115)
   MetaNetX MNXR85335

2. alpha,beta-Dihydroxyethyl-TPP:formaldehyde glycolaldehydetransferase (FALDGAT)
   alpha,beta-Dihydroxyethyl-ThDP + formaldehyde ⇌ glycerone + H+ + Thiamine diphosphate  (cytosol)
   Genes: WP_000006816.1

3. D-Xylulose-5-phosphate:formaldehyde glycolaldehydetransferase (X5PGAT)
   formaldehyde + D-xylulose 5-phosphate(2-) ⇌ glycerone + Glyceraldehyde 3-phosphate  (cytosol)
   Genes: WP_000006816.1

4. formaldehyde dehydrogenase (FALDH2), EC 1.1.1, 1.1.1.284
   hydroxymethylglutathione + NAD+ ⇌ S-formylglutathionate(1-) + H+ + NADH  (cytosol)
   Genes: WP_000842109.1 or WGK_RS18205
   MetaNetX MNXR2062

5. S-(hydroxymethyl)glutathione:NADP+ oxidoreductase (SHMGTyOX), EC 1.1.1.284
   S-(hydroxymethyl)glutathione(1-) + NADP+ ⇌ S-formylglutathionate(1-) + H+ + NADPH  (cytosol)
   Genes: WGK_RS18205 or WP_000842109.1
   MetaNetX MNXR8605

Genes: WP_000116008.1, WGK_RS10180, WP_000339041.1, WP_001149592.1, WGK_RS02115, WP_000006816.1, WP_000842109.1, WGK_RS18205